ecHuman-integrated (HanhanXioyoge/ECOMAP): Reactions with no subsystem (part 9 of 108)
Organism: Homo sapiens
26638 reactions and 2328 genes.

1732. 5-tetradecenoyl-CoA hydrolase, EC 3.1.2.2
   5-tetradecenoyl-CoA + H2O => CoA + H+ + physeteric acid  (cytosol)
   Genes: BAAT

1733. MAR00209_EXP_3, EC 6.2.1.3
   ATP + CoA + physeteric acid => 5-tetradecenoyl-CoA + AMP + PPi  (cytosol)
   Genes: ACSL3

1734. 5-tetradecenoyl-CoA hydrolase, EC 3.1.2.2
   5-tetradecenoyl-CoA + H2O => CoA + H+ + physeteric acid  (cytosol)
   Genes: ACOT13

1735. MAR00209_EXP_4, EC 6.2.1.3
   ATP + CoA + physeteric acid => 5-tetradecenoyl-CoA + AMP + PPi  (cytosol)
   Genes: ACSBG2

1736. 5-tetradecenoyl-CoA hydrolase, EC 3.1.2.2
   5-tetradecenoyl-CoA + H2O => CoA + H+ + physeteric acid  (cytosol)
   Genes: THEM4

1737. MAR00209_EXP_5, EC 6.2.1.3
   ATP + CoA + physeteric acid => 5-tetradecenoyl-CoA + AMP + PPi  (cytosol)
   Genes: SLC27A2

1738. MAR02620_EXP_2, EC 2.3.1.21
   5-tetradecenoyl-CoA + L-carnitine => CoA + tetradecenoylcarnitine(9)  (cytosol)
   Genes: CPT1C

1739. (reversible), EC 2.3.1.21
   CoA + tetradecenoylcarnitine(9) => 5-tetradecenoyl-CoA + L-carnitine  (cytosol)
   Genes: CPT1C

1740. MAR02620_EXP_3, EC 2.3.1.21
   5-tetradecenoyl-CoA + L-carnitine => CoA + tetradecenoylcarnitine(9)  (cytosol)
   Genes: CPT1B

1741. (reversible), EC 2.3.1.21
   CoA + tetradecenoylcarnitine(9) => 5-tetradecenoyl-CoA + L-carnitine  (cytosol)
   Genes: CPT1B

1742. (reversible), EC 2.3.1.21
   L-carnitine + pentadecanoyl-CoA => CoA + pentadecanoylcarnitine  (cytosol)
   Genes: CPT1A

1743. MAR02623_EXP_1, EC 2.3.1.21
   CoA + pentadecanoylcarnitine => L-carnitine + pentadecanoyl-CoA  (cytosol)
   Genes: CPT1A

1744. (reversible), EC 2.3.1.21
   L-carnitine + pentadecanoyl-CoA => CoA + pentadecanoylcarnitine  (cytosol)
   Genes: CPT1C

1745. MAR02623_EXP_2, EC 2.3.1.21
   CoA + pentadecanoylcarnitine => L-carnitine + pentadecanoyl-CoA  (cytosol)
   Genes: CPT1C

1746. (reversible), EC 2.3.1.21
   L-carnitine + pentadecanoyl-CoA => CoA + pentadecanoylcarnitine  (cytosol)
   Genes: CPT1B

1747. MAR02623_EXP_3, EC 2.3.1.21
   CoA + pentadecanoylcarnitine => L-carnitine + pentadecanoyl-CoA  (cytosol)
   Genes: CPT1B

1748. palmitoyl-CoA:L-carnitine O-palmitoyltransferase (reversible), EC 2.3.1.21
   L-carnitine + palmitoyl-CoA => CoA + L-palmitoylcarnitine  (cytosol)
   Genes: CPT1A

1749. palmitoyl-CoA:L-carnitine O-palmitoyltransferase, EC 2.3.1.21
   CoA + L-palmitoylcarnitine => L-carnitine + palmitoyl-CoA  (cytosol)
   Genes: CPT1A

1750. palmitoyl-CoA:L-carnitine O-palmitoyltransferase (reversible), EC 2.3.1.21
   L-carnitine + palmitoyl-CoA => CoA + L-palmitoylcarnitine  (cytosol)
   Genes: CPT1C

1751. palmitoyl-CoA:L-carnitine O-palmitoyltransferase, EC 2.3.1.21
   CoA + L-palmitoylcarnitine => L-carnitine + palmitoyl-CoA  (cytosol)
   Genes: CPT1C

1752. palmitoyl-CoA:L-carnitine O-palmitoyltransferase (reversible), EC 2.3.1.21
   L-carnitine + palmitoyl-CoA => CoA + L-palmitoylcarnitine  (cytosol)
   Genes: CPT1B

1753. palmitoyl-CoA:L-carnitine O-palmitoyltransferase, EC 2.3.1.21
   CoA + L-palmitoylcarnitine => L-carnitine + palmitoyl-CoA  (cytosol)
   Genes: CPT1B

1754. MAR02633_EXP_1, EC 2.3.1.21
   7-hexadecenoyl-CoA + L-carnitine => CoA + hexadecenoylcarnitine(9)  (cytosol)
   Genes: CPT1A

1755. (reversible), EC 2.3.1.21
   CoA + hexadecenoylcarnitine(9) => 7-hexadecenoyl-CoA + L-carnitine  (cytosol)
   Genes: CPT1A

1756. 7-hexadecenoyl-CoA hydrolase, EC 3.1.2.2
   7-hexadecenoyl-CoA + H2O => 7-palmitoleic acid + CoA + H+  (cytosol)
   Genes: ACOT1

1757. MAR00233_EXP_1, EC 6.2.1.3
   7-palmitoleic acid + ATP + CoA => 7-hexadecenoyl-CoA + AMP + PPi  (cytosol)
   Genes: ACSL4

1758. 7-hexadecenoyl-CoA hydrolase, EC 3.1.2.2
   7-hexadecenoyl-CoA + H2O => 7-palmitoleic acid + CoA + H+  (cytosol)
   Genes: ACOT7

1759. MAR00233_EXP_2, EC 6.2.1.3
   7-palmitoleic acid + ATP + CoA => 7-hexadecenoyl-CoA + AMP + PPi  (cytosol)
   Genes: ACSBG1

1760. 7-hexadecenoyl-CoA hydrolase, EC 3.1.2.2
   7-hexadecenoyl-CoA + H2O => 7-palmitoleic acid + CoA + H+  (cytosol)
   Genes: BAAT

1761. MAR00233_EXP_3, EC 6.2.1.3
   7-palmitoleic acid + ATP + CoA => 7-hexadecenoyl-CoA + AMP + PPi  (cytosol)
   Genes: ACSL3

1762. 7-hexadecenoyl-CoA hydrolase, EC 3.1.2.2
   7-hexadecenoyl-CoA + H2O => 7-palmitoleic acid + CoA + H+  (cytosol)
   Genes: ACOT13

1763. MAR00233_EXP_4, EC 6.2.1.3
   7-palmitoleic acid + ATP + CoA => 7-hexadecenoyl-CoA + AMP + PPi  (cytosol)
   Genes: ACSBG2

1764. 7-hexadecenoyl-CoA hydrolase, EC 3.1.2.2
   7-hexadecenoyl-CoA + H2O => 7-palmitoleic acid + CoA + H+  (cytosol)
   Genes: THEM4

1765. MAR00233_EXP_5, EC 6.2.1.3
   7-palmitoleic acid + ATP + CoA => 7-hexadecenoyl-CoA + AMP + PPi  (cytosol)
   Genes: SLC27A2

1766. MAR02633_EXP_2, EC 2.3.1.21
   7-hexadecenoyl-CoA + L-carnitine => CoA + hexadecenoylcarnitine(9)  (cytosol)
   Genes: CPT1C

1767. (reversible), EC 2.3.1.21
   CoA + hexadecenoylcarnitine(9) => 7-hexadecenoyl-CoA + L-carnitine  (cytosol)
   Genes: CPT1C

1768. MAR02633_EXP_3, EC 2.3.1.21
   7-hexadecenoyl-CoA + L-carnitine => CoA + hexadecenoylcarnitine(9)  (cytosol)
   Genes: CPT1B

1769. (reversible), EC 2.3.1.21
   CoA + hexadecenoylcarnitine(9) => 7-hexadecenoyl-CoA + L-carnitine  (cytosol)
   Genes: CPT1B

1770. palmitoyl-CoA:L-carnitine O-palmitoyltransferase (reversible), EC 2.3.1.21
   L-carnitine + palmitoleoyl-CoA => CoA + palmitoleoyl-carnitine  (cytosol)
   Genes: CPT1C

1771. palmitoyl-CoA:L-carnitine O-palmitoyltransferase, EC 2.3.1.21
   CoA + palmitoleoyl-carnitine => L-carnitine + palmitoleoyl-CoA  (cytosol)
   Genes: CPT1C

1772. palmitoyl-CoA:L-carnitine O-palmitoyltransferase (reversible), EC 2.3.1.21
   L-carnitine + palmitoleoyl-CoA => CoA + palmitoleoyl-carnitine  (cytosol)
   Genes: CPT1B

1773. palmitoyl-CoA:L-carnitine O-palmitoyltransferase, EC 2.3.1.21
   CoA + palmitoleoyl-carnitine => L-carnitine + palmitoleoyl-CoA  (cytosol)
   Genes: CPT1B

1774. (reversible), EC 2.3.1.21
   heptadecanoyl-CoA + L-carnitine => CoA + heptadecanoylcarnitine  (cytosol)
   Genes: CPT1A

1775. MAR02642_EXP_1, EC 2.3.1.21
   CoA + heptadecanoylcarnitine => heptadecanoyl-CoA + L-carnitine  (cytosol)
   Genes: CPT1A

1776. Heptadecanoyl-CoA hydrolase, EC 3.1.2.2
   H2O + heptadecanoyl-CoA => CoA + H+ + margaric acid  (cytosol)
   Genes: ACOT1

1777. MAR00237_EXP_1, EC 6.2.1.3
   ATP + CoA + margaric acid => AMP + heptadecanoyl-CoA + PPi  (cytosol)
   Genes: ACSL4

1778. Heptadecanoyl-CoA hydrolase, EC 3.1.2.2
   H2O + heptadecanoyl-CoA => CoA + H+ + margaric acid  (cytosol)
   Genes: ACOT7

1779. MAR00237_EXP_2, EC 6.2.1.3
   ATP + CoA + margaric acid => AMP + heptadecanoyl-CoA + PPi  (cytosol)
   Genes: ACSBG1

1780. Heptadecanoyl-CoA hydrolase, EC 3.1.2.2
   H2O + heptadecanoyl-CoA => CoA + H+ + margaric acid  (cytosol)
   Genes: BAAT

1781. MAR00237_EXP_3, EC 6.2.1.3
   ATP + CoA + margaric acid => AMP + heptadecanoyl-CoA + PPi  (cytosol)
   Genes: ACSL3

1782. Heptadecanoyl-CoA hydrolase, EC 3.1.2.2
   H2O + heptadecanoyl-CoA => CoA + H+ + margaric acid  (cytosol)
   Genes: ACOT13

1783. MAR00237_EXP_4, EC 6.2.1.3
   ATP + CoA + margaric acid => AMP + heptadecanoyl-CoA + PPi  (cytosol)
   Genes: ACSBG2

1784. Heptadecanoyl-CoA hydrolase, EC 3.1.2.2
   H2O + heptadecanoyl-CoA => CoA + H+ + margaric acid  (cytosol)
   Genes: THEM4

1785. MAR00237_EXP_5, EC 6.2.1.3
   ATP + CoA + margaric acid => AMP + heptadecanoyl-CoA + PPi  (cytosol)
   Genes: SLC27A2

1786. MAR02259_EXP_1, EC 2.3.1.199
   H+ + heptadecanoyl-CoA + malonyl-CoA => 3-oxononadecanoyl-CoA + CO2 + CoA  (cytosol)
   Genes: ELOVL5

1787. MAR02260, EC 1.1.1.330
   3-oxononadecanoyl-CoA + H+ + NADPH => 3-hydroxynonadecanoyl-CoA + NADP+  (cytosol)
   Genes: HSD17B12

1788. MAR02261_EXP_1, EC 4.2.1.134
   3-hydroxynonadecanoyl-CoA => (2E)-nonadecenoyl-CoA + H2O  (cytosol)
   Genes: HACD3

1789. MAR02262_EXP_1, EC 1.3.1.93
   (2E)-nonadecenoyl-CoA + H+ + NADPH => NADP+ + nonadecanoyl-CoA  (cytosol)
   Genes: TECR

1790. Nonadecanoyl-CoA hydrolase, EC 3.1.2.2
   H2O + nonadecanoyl-CoA => CoA + H+ + nonadecylic acid  (cytosol)
   Genes: ACOT1

1791. MAR00279_EXP_1, EC 6.2.1.3
   ATP + CoA + nonadecylic acid => AMP + nonadecanoyl-CoA + PPi  (cytosol)
   Genes: ACSL4

1792. Nonadecanoyl-CoA hydrolase, EC 3.1.2.2
   H2O + nonadecanoyl-CoA => CoA + H+ + nonadecylic acid  (cytosol)
   Genes: BAAT

1793. MAR00279_EXP_2, EC 6.2.1.3
   ATP + CoA + nonadecylic acid => AMP + nonadecanoyl-CoA + PPi  (cytosol)
   Genes: ACSBG1

1794. Nonadecanoyl-CoA hydrolase, EC 3.1.2.2
   H2O + nonadecanoyl-CoA => CoA + H+ + nonadecylic acid  (cytosol)
   Genes: ACOT6

1795. MAR00279_EXP_3, EC 6.2.1.3
   ATP + CoA + nonadecylic acid => AMP + nonadecanoyl-CoA + PPi  (cytosol)
   Genes: ACSL3

1796. MAR02263_EXP_1, EC 2.3.1.199
   H+ + malonyl-CoA + nonadecanoyl-CoA => 3-oxoheneicosanoyl-CoA + CO2 + CoA  (cytosol)
   Genes: ELOVL5

1797. MAR02264, EC 1.1.1.330
   3-oxoheneicosanoyl-CoA + H+ + NADPH => 3-hydroxyheneicosanoyl-CoA + NADP+  (cytosol)
   Genes: HSD17B12

1798. MAR02265_EXP_1, EC 4.2.1.134
   3-hydroxyheneicosanoyl-CoA => (2E)-heneicosenoyl-CoA + H2O  (cytosol)
   Genes: HACD3

1799. MAR02266_EXP_1, EC 1.3.1.93
   (2E)-heneicosenoyl-CoA + H+ + NADPH => heneicosanoyl-CoA + NADP+  (cytosol)
   Genes: TECR

1800. Heneicosanoyl-CoA hydrolase, EC 3.1.2.2
   H2O + heneicosanoyl-CoA => CoA + H+ + heneicosanoic acid  (cytosol)
   Genes: BAAT

1801. MAR00309_EXP_1, EC 6.2.1.3
   ATP + CoA + heneicosanoic acid => AMP + heneicosanoyl-CoA + PPi  (cytosol)
   Genes: ACSL4

1802. Heneicosanoyl-CoA hydrolase, EC 3.1.2.2
   H2O + heneicosanoyl-CoA => CoA + H+ + heneicosanoic acid  (cytosol)
   Genes: ACOT6

1803. MAR00309_EXP_2, EC 6.2.1.3
   ATP + CoA + heneicosanoic acid => AMP + heneicosanoyl-CoA + PPi  (cytosol)
   Genes: ACSBG1

1804. MAR02267_EXP_1, EC 2.3.1.199
   H+ + heneicosanoyl-CoA + malonyl-CoA => 3-oxotricosanoyl-CoA + CO2 + CoA  (cytosol)
   Genes: ELOVL5

1805. MAR02268, EC 1.1.1.330
   3-oxotricosanoyl-CoA + H+ + NADPH => 3-hydroxytricosanoyl-CoA + NADP+  (cytosol)
   Genes: HSD17B12

1806. MAR02269_EXP_1, EC 4.2.1.134
   3-hydroxytricosanoyl-CoA => (2E)-tricosenoyl-CoA + H2O  (cytosol)
   Genes: HACD3

1807. MAR02270, EC 1.3.1.93
   (2E)-tricosenoyl-CoA + H+ + NADPH => NADP+ + tricosanoyl-CoA  (cytosol)
   Genes: TECR

1808. Tricosanoyl-CoA hydrolase, EC 3.1.2.2
   H2O + tricosanoyl-CoA => CoA + H+ + tricosanoic acid  (cytosol)
   Genes: BAAT

1809. MAR00327_EXP_1, EC 6.2.1.3
   ATP + CoA + tricosanoic acid => AMP + PPi + tricosanoyl-CoA  (cytosol)
   Genes: ACSL4

1810. Tricosanoyl-CoA hydrolase, EC 3.1.2.2
   H2O + tricosanoyl-CoA => CoA + H+ + tricosanoic acid  (cytosol)
   Genes: ACOT6

1811. MAR00327_EXP_2, EC 6.2.1.3
   ATP + CoA + tricosanoic acid => AMP + PPi + tricosanoyl-CoA  (cytosol)
   Genes: ACSBG1

1812. (reversible), EC 2.3.1.21
   L-carnitine + tricosanoyl-CoA => CoA + tricosanoylcarnitine  (cytosol)
   Genes: CPT1A

1813. MAR02906_EXP_1, EC 2.3.1.21
   CoA + tricosanoylcarnitine => L-carnitine + tricosanoyl-CoA  (cytosol)
   Genes: CPT1A

1814. (reversible), EC 2.3.1.21
   heptadecanoyl-CoA + L-carnitine => CoA + heptadecanoylcarnitine  (cytosol)
   Genes: CPT1C

1815. MAR02642_EXP_2, EC 2.3.1.21
   CoA + heptadecanoylcarnitine => heptadecanoyl-CoA + L-carnitine  (cytosol)
   Genes: CPT1C

1816. MAR02259_EXP_2, EC 2.3.1.199
   H+ + heptadecanoyl-CoA + malonyl-CoA => 3-oxononadecanoyl-CoA + CO2 + CoA  (cytosol)
   Genes: ELOVL1

1817. MAR02259_EXP_3, EC 2.3.1.199
   H+ + heptadecanoyl-CoA + malonyl-CoA => 3-oxononadecanoyl-CoA + CO2 + CoA  (cytosol)
   Genes: ELOVL4

1818. MAR02259_EXP_4, EC 2.3.1.199
   H+ + heptadecanoyl-CoA + malonyl-CoA => 3-oxononadecanoyl-CoA + CO2 + CoA  (cytosol)
   Genes: ELOVL3

1819. MAR02259_EXP_5, EC 2.3.1.199
   H+ + heptadecanoyl-CoA + malonyl-CoA => 3-oxononadecanoyl-CoA + CO2 + CoA  (cytosol)
   Genes: ELOVL7

1820. MAR02259_EXP_6, EC 2.3.1.199
   H+ + heptadecanoyl-CoA + malonyl-CoA => 3-oxononadecanoyl-CoA + CO2 + CoA  (cytosol)
   Genes: ELOVL6

1821. MAR02259_EXP_7, EC 2.3.1.199
   H+ + heptadecanoyl-CoA + malonyl-CoA => 3-oxononadecanoyl-CoA + CO2 + CoA  (cytosol)
   Genes: ELOVL2

1822. MAR02288_EXP_1, EC 1.14.19.1
   H+ + heptadecanoyl-CoA + NADPH + O2 => (10Z)-heptadecenoyl-CoA + 2 H2O + NADP+  (cytosol)
   Genes: SCD

1823. MAR02288_EXP_2, EC 1.14.19.1
   H+ + heptadecanoyl-CoA + NADPH + O2 => (10Z)-heptadecenoyl-CoA + 2 H2O + NADP+  (cytosol)
   Genes: SCD5

1824. MAR02289_EXP_1, EC 1.14.19.1
   H+ + heptadecanoyl-CoA + NADPH + O2 => 9-heptadecenoyl-CoA + 2 H2O + NADP+  (cytosol)
   Genes: SCD

1825. 9-heptadecenoyl-CoA hydrolase, EC 3.1.2.2
   9-heptadecenoyl-CoA + H2O => 9-heptadecylenic acid + CoA + H+  (cytosol)
   Genes: ACOT1

1826. MAR00245_EXP_1, EC 6.2.1.3
   9-heptadecylenic acid + ATP + CoA => 9-heptadecenoyl-CoA + AMP + PPi  (cytosol)
   Genes: ACSL4

1827. 9-heptadecenoyl-CoA hydrolase, EC 3.1.2.2
   9-heptadecenoyl-CoA + H2O => 9-heptadecylenic acid + CoA + H+  (cytosol)
   Genes: ACOT7

1828. MAR00245_EXP_2, EC 6.2.1.3
   9-heptadecylenic acid + ATP + CoA => 9-heptadecenoyl-CoA + AMP + PPi  (cytosol)
   Genes: ACSBG1

1829. 9-heptadecenoyl-CoA hydrolase, EC 3.1.2.2
   9-heptadecenoyl-CoA + H2O => 9-heptadecylenic acid + CoA + H+  (cytosol)
   Genes: BAAT

1830. MAR00245_EXP_3, EC 6.2.1.3
   9-heptadecylenic acid + ATP + CoA => 9-heptadecenoyl-CoA + AMP + PPi  (cytosol)
   Genes: ACSL3

1831. 9-heptadecenoyl-CoA hydrolase, EC 3.1.2.2
   9-heptadecenoyl-CoA + H2O => 9-heptadecylenic acid + CoA + H+  (cytosol)
   Genes: ACOT13

1832. MAR00245_EXP_4, EC 6.2.1.3
   9-heptadecylenic acid + ATP + CoA => 9-heptadecenoyl-CoA + AMP + PPi  (cytosol)
   Genes: ACSBG2

1833. 9-heptadecenoyl-CoA hydrolase, EC 3.1.2.2
   9-heptadecenoyl-CoA + H2O => 9-heptadecylenic acid + CoA + H+  (cytosol)
   Genes: THEM4

1834. MAR00245_EXP_5, EC 6.2.1.3
   9-heptadecylenic acid + ATP + CoA => 9-heptadecenoyl-CoA + AMP + PPi  (cytosol)
   Genes: SLC27A2

1835. MAR02651_EXP_1, EC 2.3.1.21
   9-heptadecenoyl-CoA + L-carnitine => CoA + heptadecenoylcarnitine(8)  (cytosol)
   Genes: CPT1A

1836. (reversible), EC 2.3.1.21
   CoA + heptadecenoylcarnitine(8) => 9-heptadecenoyl-CoA + L-carnitine  (cytosol)
   Genes: CPT1A

1837. MAR02651_EXP_2, EC 2.3.1.21
   9-heptadecenoyl-CoA + L-carnitine => CoA + heptadecenoylcarnitine(8)  (cytosol)
   Genes: CPT1C

1838. (reversible), EC 2.3.1.21
   CoA + heptadecenoylcarnitine(8) => 9-heptadecenoyl-CoA + L-carnitine  (cytosol)
   Genes: CPT1C

1839. MAR02651_EXP_3, EC 2.3.1.21
   9-heptadecenoyl-CoA + L-carnitine => CoA + heptadecenoylcarnitine(8)  (cytosol)
   Genes: CPT1B

1840. (reversible), EC 2.3.1.21
   CoA + heptadecenoylcarnitine(8) => 9-heptadecenoyl-CoA + L-carnitine  (cytosol)
   Genes: CPT1B

1841. (reversible), EC 2.3.1.21
   heptadecanoyl-CoA + L-carnitine => CoA + heptadecanoylcarnitine  (cytosol)
   Genes: CPT1B

1842. MAR02642_EXP_3, EC 2.3.1.21
   CoA + heptadecanoylcarnitine => heptadecanoyl-CoA + L-carnitine  (cytosol)
   Genes: CPT1B

1843. MAR02289_EXP_2, EC 1.14.19.1
   H+ + heptadecanoyl-CoA + NADPH + O2 => 9-heptadecenoyl-CoA + 2 H2O + NADP+  (cytosol)
   Genes: SCD5

1844. (reversible), EC 2.3.1.21
   L-carnitine + stearoyl-CoA => CoA + stearoylcarnitine  (cytosol)
   Genes: CPT1A

1845. MAR02654_EXP_1, EC 2.3.1.21
   CoA + stearoylcarnitine => L-carnitine + stearoyl-CoA  (cytosol)
   Genes: CPT1A

1846. (reversible), EC 2.3.1.21
   L-carnitine + stearoyl-CoA => CoA + stearoylcarnitine  (cytosol)
   Genes: CPT1C

1847. MAR02654_EXP_2, EC 2.3.1.21
   CoA + stearoylcarnitine => L-carnitine + stearoyl-CoA  (cytosol)
   Genes: CPT1C

1848. (reversible), EC 2.3.1.21
   L-carnitine + stearoyl-CoA => CoA + stearoylcarnitine  (cytosol)
   Genes: CPT1B

1849. MAR02654_EXP_3, EC 2.3.1.21
   CoA + stearoylcarnitine => L-carnitine + stearoyl-CoA  (cytosol)
   Genes: CPT1B

1850. MAR02657_EXP_1, EC 2.3.1.21
   (13Z)-octadecenoyl-CoA + L-carnitine => CoA + octadecenoylcarnitine(5)  (cytosol)
   Genes: CPT1A

1851. (reversible), EC 2.3.1.21
   CoA + octadecenoylcarnitine(5) => (13Z)-octadecenoyl-CoA + L-carnitine  (cytosol)
   Genes: CPT1A

1852. (13Z)-octadecenoyl-CoA hydrolase, EC 3.1.2.2
   (13Z)-octadecenoyl-CoA + H2O => (13Z)-octadecenoic acid + CoA + H+  (cytosol)
   Genes: ACOT1

1853. MAR00255_EXP_1, EC 6.2.1.3
   (13Z)-octadecenoic acid + ATP + CoA => (13Z)-octadecenoyl-CoA + AMP + PPi  (cytosol)
   Genes: ACSL4

1854. (13Z)-octadecenoyl-CoA hydrolase, EC 3.1.2.2
   (13Z)-octadecenoyl-CoA + H2O => (13Z)-octadecenoic acid + CoA + H+  (cytosol)
   Genes: ACOT7

1855. MAR00255_EXP_2, EC 6.2.1.3
   (13Z)-octadecenoic acid + ATP + CoA => (13Z)-octadecenoyl-CoA + AMP + PPi  (cytosol)
   Genes: ACSBG1

1856. (13Z)-octadecenoyl-CoA hydrolase, EC 3.1.2.2
   (13Z)-octadecenoyl-CoA + H2O => (13Z)-octadecenoic acid + CoA + H+  (cytosol)
   Genes: BAAT

1857. MAR00255_EXP_3, EC 6.2.1.3
   (13Z)-octadecenoic acid + ATP + CoA => (13Z)-octadecenoyl-CoA + AMP + PPi  (cytosol)
   Genes: ACSL3

1858. (13Z)-octadecenoyl-CoA hydrolase, EC 3.1.2.2
   (13Z)-octadecenoyl-CoA + H2O => (13Z)-octadecenoic acid + CoA + H+  (cytosol)
   Genes: ACOT13

1859. MAR00255_EXP_4, EC 6.2.1.3
   (13Z)-octadecenoic acid + ATP + CoA => (13Z)-octadecenoyl-CoA + AMP + PPi  (cytosol)
   Genes: ACSBG2

1860. (13Z)-octadecenoyl-CoA hydrolase, EC 3.1.2.2
   (13Z)-octadecenoyl-CoA + H2O => (13Z)-octadecenoic acid + CoA + H+  (cytosol)
   Genes: THEM4

1861. MAR00255_EXP_5, EC 6.2.1.3
   (13Z)-octadecenoic acid + ATP + CoA => (13Z)-octadecenoyl-CoA + AMP + PPi  (cytosol)
   Genes: SLC27A2

1862. MAR02657_EXP_2, EC 2.3.1.21
   (13Z)-octadecenoyl-CoA + L-carnitine => CoA + octadecenoylcarnitine(5)  (cytosol)
   Genes: CPT1C

1863. (reversible), EC 2.3.1.21
   CoA + octadecenoylcarnitine(5) => (13Z)-octadecenoyl-CoA + L-carnitine  (cytosol)
   Genes: CPT1C

1864. MAR02657_EXP_3, EC 2.3.1.21
   (13Z)-octadecenoyl-CoA + L-carnitine => CoA + octadecenoylcarnitine(5)  (cytosol)
   Genes: CPT1B

1865. (reversible), EC 2.3.1.21
   CoA + octadecenoylcarnitine(5) => (13Z)-octadecenoyl-CoA + L-carnitine  (cytosol)
   Genes: CPT1B

1866. (reversible), EC 2.3.1.21
   cis-vaccenoyl-CoA + L-carnitine => CoA + octadecenoylcarnitine(7)  (cytosol)
   Genes: CPT1A

1867. MAR02660_EXP_1, EC 2.3.1.21
   CoA + octadecenoylcarnitine(7) => cis-vaccenoyl-CoA + L-carnitine  (cytosol)
   Genes: CPT1A

1868. Cis-vaccenoyl-CoA hydrolase, EC 3.1.2.2
   cis-vaccenoyl-CoA + H2O => cis-vaccenic acid + CoA + H+  (cytosol)
   Genes: ACOT1

1869. MAR00259_EXP_1, EC 6.2.1.3
   ATP + cis-vaccenic acid + CoA => AMP + cis-vaccenoyl-CoA + PPi  (cytosol)
   Genes: ACSL4

1870. Cis-vaccenoyl-CoA hydrolase, EC 3.1.2.2
   cis-vaccenoyl-CoA + H2O => cis-vaccenic acid + CoA + H+  (cytosol)
   Genes: ACOT7

1871. MAR00259_EXP_2, EC 6.2.1.3
   ATP + cis-vaccenic acid + CoA => AMP + cis-vaccenoyl-CoA + PPi  (cytosol)
   Genes: ACSBG1

1872. Cis-vaccenoyl-CoA hydrolase, EC 3.1.2.2
   cis-vaccenoyl-CoA + H2O => cis-vaccenic acid + CoA + H+  (cytosol)
   Genes: BAAT

1873. MAR00259_EXP_3, EC 6.2.1.3
   ATP + cis-vaccenic acid + CoA => AMP + cis-vaccenoyl-CoA + PPi  (cytosol)
   Genes: ACSL3

1874. Cis-vaccenoyl-CoA hydrolase, EC 3.1.2.2
   cis-vaccenoyl-CoA + H2O => cis-vaccenic acid + CoA + H+  (cytosol)
   Genes: ACOT13

1875. MAR00259_EXP_4, EC 6.2.1.3
   ATP + cis-vaccenic acid + CoA => AMP + cis-vaccenoyl-CoA + PPi  (cytosol)
   Genes: ACSBG2

1876. Cis-vaccenoyl-CoA hydrolase, EC 3.1.2.2
   cis-vaccenoyl-CoA + H2O => cis-vaccenic acid + CoA + H+  (cytosol)
   Genes: THEM4

1877. MAR00259_EXP_5, EC 6.2.1.3
   ATP + cis-vaccenic acid + CoA => AMP + cis-vaccenoyl-CoA + PPi  (cytosol)
   Genes: SLC27A2

1878. MAR02342_EXP_1, EC 2.3.1.199
   cis-vaccenoyl-CoA + H+ + malonyl-CoA => 3-oxo-13-cis-eicosenoyl-CoA + CO2 + CoA  (cytosol)
   Genes: ELOVL5

1879. MAR02343, EC 1.1.1.330
   3-oxo-13-cis-eicosenoyl-CoA + H+ + NADPH => 3(S)-hydroxy-13-cis-eicosenoyl-CoA + NADP+  (cytosol)
   Genes: HSD17B12

1880. MAR02344_EXP_1, EC 4.2.1.134
   3(S)-hydroxy-13-cis-eicosenoyl-CoA => H2O + trans,cis-2,13-eicosadienoyl-CoA  (cytosol)
   Genes: HACD3

1881. MAR02345_EXP_1, EC 1.3.1.93
   H+ + NADPH + trans,cis-2,13-eicosadienoyl-CoA => (13Z)-eicosenoyl-CoA + NADP+  (cytosol)
   Genes: TECR

1882. (13Z)-eicosenoyl-CoA hydrolase, EC 3.1.2.2
   (13Z)-eicosenoyl-CoA + H2O => (13Z)-eicosenoic acid + CoA + H+  (cytosol)
   Genes: ACOT1

1883. MAR00289_EXP_1, EC 6.2.1.3
   (13Z)-eicosenoic acid + ATP + CoA => (13Z)-eicosenoyl-CoA + AMP + PPi  (cytosol)
   Genes: ACSL4

1884. (13Z)-eicosenoyl-CoA hydrolase, EC 3.1.2.2
   (13Z)-eicosenoyl-CoA + H2O => (13Z)-eicosenoic acid + CoA + H+  (cytosol)
   Genes: BAAT

1885. MAR00289_EXP_2, EC 6.2.1.3
   (13Z)-eicosenoic acid + ATP + CoA => (13Z)-eicosenoyl-CoA + AMP + PPi  (cytosol)
   Genes: ACSBG1

1886. (13Z)-eicosenoyl-CoA hydrolase, EC 3.1.2.2
   (13Z)-eicosenoyl-CoA + H2O => (13Z)-eicosenoic acid + CoA + H+  (cytosol)
   Genes: ACOT6

1887. MAR00289_EXP_3, EC 6.2.1.3
   (13Z)-eicosenoic acid + ATP + CoA => (13Z)-eicosenoyl-CoA + AMP + PPi  (cytosol)
   Genes: ACSL3

1888. MAR02681_EXP_1, EC 2.3.1.21
   (13Z)-eicosenoyl-CoA + L-carnitine => CoA + eicosenoylcarnitine(7)  (cytosol)
   Genes: CPT1A

1889. (reversible), EC 2.3.1.21
   CoA + eicosenoylcarnitine(7) => (13Z)-eicosenoyl-CoA + L-carnitine  (cytosol)
   Genes: CPT1A

1890. MAR02681_EXP_2, EC 2.3.1.21
   (13Z)-eicosenoyl-CoA + L-carnitine => CoA + eicosenoylcarnitine(7)  (cytosol)
   Genes: CPT1C

1891. (reversible), EC 2.3.1.21
   CoA + eicosenoylcarnitine(7) => (13Z)-eicosenoyl-CoA + L-carnitine  (cytosol)
   Genes: CPT1C

1892. MAR02681_EXP_3, EC 2.3.1.21
   (13Z)-eicosenoyl-CoA + L-carnitine => CoA + eicosenoylcarnitine(7)  (cytosol)
   Genes: CPT1B

1893. (reversible), EC 2.3.1.21
   CoA + eicosenoylcarnitine(7) => (13Z)-eicosenoyl-CoA + L-carnitine  (cytosol)
   Genes: CPT1B

1894. (reversible), EC 2.3.1.21
   cis-vaccenoyl-CoA + L-carnitine => CoA + octadecenoylcarnitine(7)  (cytosol)
   Genes: CPT1C

1895. MAR02660_EXP_2, EC 2.3.1.21
   CoA + octadecenoylcarnitine(7) => cis-vaccenoyl-CoA + L-carnitine  (cytosol)
   Genes: CPT1C

1896. MAR02342_EXP_2, EC 2.3.1.199
   cis-vaccenoyl-CoA + H+ + malonyl-CoA => 3-oxo-13-cis-eicosenoyl-CoA + CO2 + CoA  (cytosol)
   Genes: ELOVL1

1897. MAR02342_EXP_3, EC 2.3.1.199
   cis-vaccenoyl-CoA + H+ + malonyl-CoA => 3-oxo-13-cis-eicosenoyl-CoA + CO2 + CoA  (cytosol)
   Genes: ELOVL4

1898. MAR02342_EXP_4, EC 2.3.1.199
   cis-vaccenoyl-CoA + H+ + malonyl-CoA => 3-oxo-13-cis-eicosenoyl-CoA + CO2 + CoA  (cytosol)
   Genes: ELOVL3

1899. MAR02342_EXP_5, EC 2.3.1.199
   cis-vaccenoyl-CoA + H+ + malonyl-CoA => 3-oxo-13-cis-eicosenoyl-CoA + CO2 + CoA  (cytosol)
   Genes: ELOVL7

1900. MAR02342_EXP_6, EC 2.3.1.199
   cis-vaccenoyl-CoA + H+ + malonyl-CoA => 3-oxo-13-cis-eicosenoyl-CoA + CO2 + CoA  (cytosol)
   Genes: ELOVL6

1901. MAR02342_EXP_7, EC 2.3.1.199
   cis-vaccenoyl-CoA + H+ + malonyl-CoA => 3-oxo-13-cis-eicosenoyl-CoA + CO2 + CoA  (cytosol)
   Genes: ELOVL2

1902. (reversible), EC 2.3.1.21
   cis-vaccenoyl-CoA + L-carnitine => CoA + octadecenoylcarnitine(7)  (cytosol)
   Genes: CPT1B

1903. MAR02660_EXP_3, EC 2.3.1.21
   CoA + octadecenoylcarnitine(7) => cis-vaccenoyl-CoA + L-carnitine  (cytosol)
   Genes: CPT1B

1904. (reversible), EC 2.3.1.21
   L-carnitine + oleoyl-CoA => CoA + L-oleoylcarnitine  (cytosol)
   Genes: CPT1A

1905. MAR02663_EXP_1, EC 2.3.1.21
   CoA + L-oleoylcarnitine => L-carnitine + oleoyl-CoA  (cytosol)
   Genes: CPT1A

1906. (reversible), EC 2.3.1.21
   L-carnitine + oleoyl-CoA => CoA + L-oleoylcarnitine  (cytosol)
   Genes: CPT1C

1907. MAR02663_EXP_2, EC 2.3.1.21
   CoA + L-oleoylcarnitine => L-carnitine + oleoyl-CoA  (cytosol)
   Genes: CPT1C

1908. (reversible), EC 2.3.1.21
   L-carnitine + oleoyl-CoA => CoA + L-oleoylcarnitine  (cytosol)
   Genes: CPT1B

1909. MAR02663_EXP_3, EC 2.3.1.21
   CoA + L-oleoylcarnitine => L-carnitine + oleoyl-CoA  (cytosol)
   Genes: CPT1B

1910. MAR02666_EXP_1, EC 2.3.1.21
   (9E)-octadecenoyl-CoA + L-carnitine => (9E)-octadecenoylcarnitine + CoA  (cytosol)
   Genes: CPT1A

1911. (reversible), EC 2.3.1.21
   (9E)-octadecenoylcarnitine + CoA => (9E)-octadecenoyl-CoA + L-carnitine  (cytosol)
   Genes: CPT1A

1912. (9E)-octadecenoyl-CoA hydrolase, EC 3.1.2.2
   (9E)-octadecenoyl-CoA + H2O => CoA + elaidate + H+  (cytosol)
   Genes: ACOT1

1913. MAR00267_EXP_1, EC 6.2.1.3
   ATP + CoA + elaidate => (9E)-octadecenoyl-CoA + AMP + PPi  (cytosol)
   Genes: ACSL4

1914. (9E)-octadecenoyl-CoA hydrolase, EC 3.1.2.2
   (9E)-octadecenoyl-CoA + H2O => CoA + elaidate + H+  (cytosol)
   Genes: ACOT7

1915. MAR00267_EXP_2, EC 6.2.1.3
   ATP + CoA + elaidate => (9E)-octadecenoyl-CoA + AMP + PPi  (cytosol)
   Genes: ACSBG1

1916. (9E)-octadecenoyl-CoA hydrolase, EC 3.1.2.2
   (9E)-octadecenoyl-CoA + H2O => CoA + elaidate + H+  (cytosol)
   Genes: BAAT

1917. MAR00267_EXP_3, EC 6.2.1.3
   ATP + CoA + elaidate => (9E)-octadecenoyl-CoA + AMP + PPi  (cytosol)
   Genes: ACSL3

1918. (9E)-octadecenoyl-CoA hydrolase, EC 3.1.2.2
   (9E)-octadecenoyl-CoA + H2O => CoA + elaidate + H+  (cytosol)
   Genes: ACOT13

1919. MAR00267_EXP_4, EC 6.2.1.3
   ATP + CoA + elaidate => (9E)-octadecenoyl-CoA + AMP + PPi  (cytosol)
   Genes: ACSBG2

1920. (9E)-octadecenoyl-CoA hydrolase, EC 3.1.2.2
   (9E)-octadecenoyl-CoA + H2O => CoA + elaidate + H+  (cytosol)
   Genes: THEM4

1921. MAR00267_EXP_5, EC 6.2.1.3
   ATP + CoA + elaidate => (9E)-octadecenoyl-CoA + AMP + PPi  (cytosol)
   Genes: SLC27A2

1922. MAR02666_EXP_2, EC 2.3.1.21
   (9E)-octadecenoyl-CoA + L-carnitine => (9E)-octadecenoylcarnitine + CoA  (cytosol)
   Genes: CPT1C

1923. (reversible), EC 2.3.1.21
   (9E)-octadecenoylcarnitine + CoA => (9E)-octadecenoyl-CoA + L-carnitine  (cytosol)
   Genes: CPT1C

1924. MAR02666_EXP_3, EC 2.3.1.21
   (9E)-octadecenoyl-CoA + L-carnitine => (9E)-octadecenoylcarnitine + CoA  (cytosol)
   Genes: CPT1B

1925. (reversible), EC 2.3.1.21
   (9E)-octadecenoylcarnitine + CoA => (9E)-octadecenoyl-CoA + L-carnitine  (cytosol)
   Genes: CPT1B

1926. MAR02669_EXP_1, EC 2.3.1.21
   (7Z)-octadecenoyl-CoA + L-carnitine => CoA + octadecenoylcarnitine(11)  (cytosol)
   Genes: CPT1A

1927. (reversible), EC 2.3.1.21
   CoA + octadecenoylcarnitine(11) => (7Z)-octadecenoyl-CoA + L-carnitine  (cytosol)
   Genes: CPT1A

1928. (7Z)-octadecenoyl-CoA hydrolase, EC 3.1.2.2
   (7Z)-octadecenoyl-CoA + H2O => (7Z)-octadecenoic acid + CoA + H+  (cytosol)
   Genes: ACOT1

1929. MAR00271_EXP_1, EC 6.2.1.3
   (7Z)-octadecenoic acid + ATP + CoA => (13Z)-octadecenoyl-CoA + AMP + PPi  (cytosol)
   Genes: ACSL4

1930. MAR00271_EXP_2, EC 6.2.1.3
   (7Z)-octadecenoic acid + ATP + CoA => (13Z)-octadecenoyl-CoA + AMP + PPi  (cytosol)
   Genes: ACSBG1

1931. MAR00271_EXP_3, EC 6.2.1.3
   (7Z)-octadecenoic acid + ATP + CoA => (13Z)-octadecenoyl-CoA + AMP + PPi  (cytosol)
   Genes: ACSL3

1932. MAR00271_EXP_4, EC 6.2.1.3
   (7Z)-octadecenoic acid + ATP + CoA => (13Z)-octadecenoyl-CoA + AMP + PPi  (cytosol)
   Genes: ACSBG2

1933. MAR00271_EXP_5, EC 6.2.1.3
   (7Z)-octadecenoic acid + ATP + CoA => (13Z)-octadecenoyl-CoA + AMP + PPi  (cytosol)
   Genes: SLC27A2

1934. MAR00271_EXP_6, EC 6.2.1.3
   (7Z)-octadecenoic acid + ATP + CoA => (13Z)-octadecenoyl-CoA + AMP + PPi  (cytosol)
   Genes: ACSL1

1935. MAR00271_EXP_7, EC 6.2.1.3
   (7Z)-octadecenoic acid + ATP + CoA => (13Z)-octadecenoyl-CoA + AMP + PPi  (cytosol)
   Genes: ACSL6

1936. MAR00271_EXP_8, EC 6.2.1.3
   (7Z)-octadecenoic acid + ATP + CoA => (13Z)-octadecenoyl-CoA + AMP + PPi  (cytosol)
   Genes: ACSL5

1937. (reversible)
   0.0005 (10Z)-heptadecenoic acid + 0.0005 (11Z,14Z)-eicosadienoic acid + 0.0005 (11Z,14Z,17Z)-eicosatrienoic acid + 0.0005 (13Z)-eicosenoic acid + 0.0005 (13Z)-octadecenoic acid + 0.0005 (13Z,16Z)-docosadienoic acid + 0.0039 (4Z,7Z,10Z,13Z,16Z)-DPA + 0.0005 (6Z,9Z)-octadecadienoic acid + 0.0005 (6Z,9Z,12Z,15Z,18Z)-TPA + 0.0005 (6Z,9Z,12Z,15Z,18Z,21Z)-THA + 0.0005 (7Z)-octadecenoic acid + 0.0005 (7Z)-tetradecenoic acid + 0.0005 (9E)-tetradecenoic acid + 0.0005 (9Z,12Z,15Z,18Z)-TTA + 0.0005 (9Z,12Z,15Z,18Z,21Z)-TPA + 0.0005 10,13,16,19-docosatetraenoic acid + 0.0005 10,13,16-docosatriynoic acid + 0.0005 12,15,18,21-tetracosatetraenoic acid + 0.0005 13,16,19-docosatrienoic acid + 0.0005 7-palmitoleic acid + 0.0005 8,11-eicosadienoic acid + 0.0005 9-eicosenoic acid + 0.0005 9-heptadecylenic acid + 0.0011 adrenic acid + 0.0709 arachidonate + 0.0005 behenic acid + 0.0005 cerotic acid + 0.0005 cis-cetoleic acid + 0.0005 cis-erucic acid + 0.0005 cis-gondoic acid + 0.0271 cis-vaccenic acid + 0.0252 DHA + 0.0228 dihomo-gamma-linolenate + 0.0056 DPA + 0.0005 eicosanoate + 0.0005 elaidate + 0.0109 EPA + 0.0036 gamma-linolenate + 0.0005 heneicosanoic acid + 0.0005 lauric acid + 0.0005 lignocerate + 0.2479 linoleate + 0.0047 linolenate + 0.0005 margaric acid + 0.0005 mead acid + 0.0054 myristic acid + 0.0005 nervonic acid + 0.0005 nonadecylic acid + 0.1143 oleate + 0.0178 omega-3-arachidonic acid + 0.2781 palmitate + 0.0105 palmitolate + 0.0005 pentadecylic acid + 0.0005 physeteric acid + 0.1271 stearate + 0.0026 stearidonic acid + 0.0005 tricosanoic acid + 0.0005 tridecylic acid + 0.0005 ximenic acid => fatty acid-LD-PC pool (liver tissue)  (cytosol)

1938. MAR00688
   fatty acid-LD-PC pool (liver tissue) => 0.0005 (10Z)-heptadecenoic acid + 0.0005 (11Z,14Z)-eicosadienoic acid + 0.0005 (11Z,14Z,17Z)-eicosatrienoic acid + 0.0005 (13Z)-eicosenoic acid + 0.0005 (13Z)-octadecenoic acid + 0.0005 (13Z,16Z)-docosadienoic acid + 0.0039 (4Z,7Z,10Z,13Z,16Z)-DPA + 0.0005 (6Z,9Z)-octadecadienoic acid + 0.0005 (6Z,9Z,12Z,15Z,18Z)-TPA + 0.0005 (6Z,9Z,12Z,15Z,18Z,21Z)-THA + 0.0005 (7Z)-octadecenoic acid + 0.0005 (7Z)-tetradecenoic acid + 0.0005 (9E)-tetradecenoic acid + 0.0005 (9Z,12Z,15Z,18Z)-TTA + 0.0005 (9Z,12Z,15Z,18Z,21Z)-TPA + 0.0005 10,13,16,19-docosatetraenoic acid + 0.0005 10,13,16-docosatriynoic acid + 0.0005 12,15,18,21-tetracosatetraenoic acid + 0.0005 13,16,19-docosatrienoic acid + 0.0005 7-palmitoleic acid + 0.0005 8,11-eicosadienoic acid + 0.0005 9-eicosenoic acid + 0.0005 9-heptadecylenic acid + 0.0011 adrenic acid + 0.0709 arachidonate + 0.0005 behenic acid + 0.0005 cerotic acid + 0.0005 cis-cetoleic acid + 0.0005 cis-erucic acid + 0.0005 cis-gondoic acid + 0.0271 cis-vaccenic acid + 0.0252 DHA + 0.0228 dihomo-gamma-linolenate + 0.0056 DPA + 0.0005 eicosanoate + 0.0005 elaidate + 0.0109 EPA + 0.0036 gamma-linolenate + 0.0005 heneicosanoic acid + 0.0005 lauric acid + 0.0005 lignocerate + 0.2479 linoleate + 0.0047 linolenate + 0.0005 margaric acid + 0.0005 mead acid + 0.0054 myristic acid + 0.0005 nervonic acid + 0.0005 nonadecylic acid + 0.1143 oleate + 0.0178 omega-3-arachidonic acid + 0.2781 palmitate + 0.0105 palmitolate + 0.0005 pentadecylic acid + 0.0005 physeteric acid + 0.1271 stearate + 0.0026 stearidonic acid + 0.0005 tricosanoic acid + 0.0005 tridecylic acid + 0.0005 ximenic acid  (cytosol)

1939. MAR00241_EXP_7, EC 6.2.1.3
   (10Z)-heptadecenoic acid + ATP + CoA => (10Z)-heptadecenoyl-CoA + AMP + PPi  (cytosol)
   Genes: ACSL6

1940. MAR00241_EXP_8, EC 6.2.1.3
   (10Z)-heptadecenoic acid + ATP + CoA => (10Z)-heptadecenoyl-CoA + AMP + PPi  (cytosol)
   Genes: ACSL5

1941. (reversible)
   0.002 (10Z)-heptadecenoic acid + 0.002 (11Z,14Z)-eicosadienoic acid + 0.002 (11Z,14Z,17Z)-eicosatrienoic acid + 0.002 (13Z)-eicosenoic acid + 0.002 (13Z)-octadecenoic acid + 0.002 (13Z,16Z)-docosadienoic acid + 0.002 (4Z,7Z,10Z,13Z,16Z)-DPA + 0.002 (6Z,9Z)-octadecadienoic acid + 0.002 (6Z,9Z,12Z,15Z,18Z)-TPA + 0.002 (6Z,9Z,12Z,15Z,18Z,21Z)-THA + 0.002 (7Z)-octadecenoic acid + 0.002 (7Z)-tetradecenoic acid + 0.002 (9E)-tetradecenoic acid + 0.002 (9Z,12Z,15Z,18Z)-TTA + 0.002 (9Z,12Z,15Z,18Z,21Z)-TPA + 0.002 10,13,16,19-docosatetraenoic acid + 0.002 10,13,16-docosatriynoic acid + 0.002 12,15,18,21-tetracosatetraenoic acid + 0.002 13,16,19-docosatrienoic acid + 0.002 7-palmitoleic acid + 0.002 8,11-eicosadienoic acid + 0.002 9-eicosenoic acid + 0.002 9-heptadecylenic acid + 0.002 adrenic acid + 0.0136 arachidonate + 0.002 behenic acid + 0.002 cerotic acid + 0.002 cis-cetoleic acid + 0.002 cis-erucic acid + 0.002 cis-gondoic acid + 0.0453 cis-vaccenic acid + 0.003 DHA + 0.002 dihomo-gamma-linolenate + 0.002 DPA + 0.002 eicosanoate + 0.002 elaidate + 0.0068 EPA + 0.002 gamma-linolenate + 0.002 heneicosanoic acid + 0.002 lauric acid + 0.002 lignocerate + 0.025 linoleate + 0.0075 linolenate + 0.002 margaric acid + 0.002 mead acid + 0.011 myristic acid + 0.002 nervonic acid + 0.002 nonadecylic acid + 0.061 oleate + 0.002 omega-3-arachidonic acid + 0.557 palmitate + 0.0358 palmitolate + 0.002 pentadecylic acid + 0.002 physeteric acid + 0.138 stearate + 0.002 stearidonic acid + 0.002 tricosanoic acid + 0.002 tridecylic acid + 0.002 ximenic acid => fatty acid-LD-SM pool (liver tissue)  (cytosol)

1942. MAR00692
   fatty acid-LD-SM pool (liver tissue) => 0.002 (10Z)-heptadecenoic acid + 0.002 (11Z,14Z)-eicosadienoic acid + 0.002 (11Z,14Z,17Z)-eicosatrienoic acid + 0.002 (13Z)-eicosenoic acid + 0.002 (13Z)-octadecenoic acid + 0.002 (13Z,16Z)-docosadienoic acid + 0.002 (4Z,7Z,10Z,13Z,16Z)-DPA + 0.002 (6Z,9Z)-octadecadienoic acid + 0.002 (6Z,9Z,12Z,15Z,18Z)-TPA + 0.002 (6Z,9Z,12Z,15Z,18Z,21Z)-THA + 0.002 (7Z)-octadecenoic acid + 0.002 (7Z)-tetradecenoic acid + 0.002 (9E)-tetradecenoic acid + 0.002 (9Z,12Z,15Z,18Z)-TTA + 0.002 (9Z,12Z,15Z,18Z,21Z)-TPA + 0.002 10,13,16,19-docosatetraenoic acid + 0.002 10,13,16-docosatriynoic acid + 0.002 12,15,18,21-tetracosatetraenoic acid + 0.002 13,16,19-docosatrienoic acid + 0.002 7-palmitoleic acid + 0.002 8,11-eicosadienoic acid + 0.002 9-eicosenoic acid + 0.002 9-heptadecylenic acid + 0.002 adrenic acid + 0.0136 arachidonate + 0.002 behenic acid + 0.002 cerotic acid + 0.002 cis-cetoleic acid + 0.002 cis-erucic acid + 0.002 cis-gondoic acid + 0.0453 cis-vaccenic acid + 0.003 DHA + 0.002 dihomo-gamma-linolenate + 0.002 DPA + 0.002 eicosanoate + 0.002 elaidate + 0.0068 EPA + 0.002 gamma-linolenate + 0.002 heneicosanoic acid + 0.002 lauric acid + 0.002 lignocerate + 0.025 linoleate + 0.0075 linolenate + 0.002 margaric acid + 0.002 mead acid + 0.011 myristic acid + 0.002 nervonic acid + 0.002 nonadecylic acid + 0.061 oleate + 0.002 omega-3-arachidonic acid + 0.557 palmitate + 0.0358 palmitolate + 0.002 pentadecylic acid + 0.002 physeteric acid + 0.138 stearate + 0.002 stearidonic acid + 0.002 tricosanoic acid + 0.002 tridecylic acid + 0.002 ximenic acid  (cytosol)

1943. Fatty acid pool formation and breakdown (reversible)
   0.0004 (10Z)-heptadecenoic acid + 0.0004 (11Z,14Z)-eicosadienoic acid + 0.0004 (11Z,14Z,17Z)-eicosatrienoic acid + 0.0004 (13Z)-eicosenoic acid + 0.0004 (13Z)-octadecenoic acid + 0.0004 (13Z,16Z)-docosadienoic acid + 0.0038 (4Z,7Z,10Z,13Z,16Z)-DPA + 0.0004 (6Z,9Z)-octadecadienoic acid + 0.0004 (6Z,9Z,12Z,15Z,18Z)-TPA + 0.0004 (6Z,9Z,12Z,15Z,18Z,21Z)-THA + 0.0004 (7Z)-octadecenoic acid + 0.0004 (7Z)-tetradecenoic acid + 0.0004 (9E)-tetradecenoic acid + 0.0004 (9Z,12Z,15Z,18Z)-TTA + 0.0004 (9Z,12Z,15Z,18Z,21Z)-TPA + 0.0004 10,13,16,19-docosatetraenoic acid + 0.0004 10,13,16-docosatriynoic acid + 0.0004 12,15,18,21-tetracosatetraenoic acid + 0.0004 13,16,19-docosatrienoic acid + 0.0004 7-palmitoleic acid + 0.0004 8,11-eicosadienoic acid + 0.0004 9-eicosenoic acid + 0.0004 9-heptadecylenic acid + 0.0014 adrenic acid + 0.1083 arachidonate + 0.0004 behenic acid + 0.0004 cerotic acid + 0.0004 cis-cetoleic acid + 0.0004 cis-erucic acid + 0.0004 cis-gondoic acid + 0.025 cis-vaccenic acid + 0.0278 DHA + 0.0215 dihomo-gamma-linolenate + 0.0059 DPA + 0.0004 eicosanoate + 0.0004 elaidate + 0.0116 EPA + 0.0029 gamma-linolenate + 0.0004 heneicosanoic acid + 0.0004 lauric acid + 0.0004 lignocerate + 0.1915 linoleate + 0.0084 linolenate + 0.0004 margaric acid + 0.0004 mead acid + 0.0133 myristic acid + 0.0004 nervonic acid + 0.0004 nonadecylic acid + 0.1545 oleate + 0.0115 omega-3-arachidonic acid + 0.222 palmitate + 0.0219 palmitolate + 0.0004 pentadecylic acid + 0.0004 physeteric acid + 0.1498 stearate + 0.0025 stearidonic acid + 0.0004 tricosanoic acid + 0.0004 tridecylic acid + 0.0004 ximenic acid => fatty acid pool  (cytosol)

1944. MAR00429_EXP_1, EC 6.2.1.3
   (11Z,14Z)-eicosadienoic acid + ATP + CoA => (11Z,14Z)-eicosadienoyl-CoA + AMP + PPi  (cytosol)
   Genes: ACSL4

1945. (11Z,14Z)-eicosadienoyl-CoA hydrolase, EC 3.1.2.2
   (11Z,14Z)-eicosadienoyl-CoA + H2O => (11Z,14Z)-eicosadienoic acid + CoA + H+  (cytosol)
   Genes: ACOT1

1946. MAR00429_EXP_2, EC 6.2.1.3
   (11Z,14Z)-eicosadienoic acid + ATP + CoA => (11Z,14Z)-eicosadienoyl-CoA + AMP + PPi  (cytosol)
   Genes: ACSBG1

1947. (11Z,14Z)-eicosadienoyl-CoA hydrolase, EC 3.1.2.2
   (11Z,14Z)-eicosadienoyl-CoA + H2O => (11Z,14Z)-eicosadienoic acid + CoA + H+  (cytosol)
   Genes: BAAT

1948. MAR00429_EXP_3, EC 6.2.1.3
   (11Z,14Z)-eicosadienoic acid + ATP + CoA => (11Z,14Z)-eicosadienoyl-CoA + AMP + PPi  (cytosol)
   Genes: ACSL3

1949. (11Z,14Z)-eicosadienoyl-CoA hydrolase, EC 3.1.2.2
   (11Z,14Z)-eicosadienoyl-CoA + H2O => (11Z,14Z)-eicosadienoic acid + CoA + H+  (cytosol)
   Genes: ACOT6

1950. MAR00429_EXP_4, EC 6.2.1.3
   (11Z,14Z)-eicosadienoic acid + ATP + CoA => (11Z,14Z)-eicosadienoyl-CoA + AMP + PPi  (cytosol)
   Genes: ACSBG2

1951. MAR00542_EXP_1, EC 2.3.1.15
   (11Z,14Z)-eicosadienoyl-CoA + sn-glycerol-3-phosphate => 1-acylglycerol-3P-11,14-eicosa + CoA  (cytosol)
   Genes: GPAM

1952. MAR00542_EXP_2, EC 2.3.1.15
   (11Z,14Z)-eicosadienoyl-CoA + sn-glycerol-3-phosphate => 1-acylglycerol-3P-11,14-eicosa + CoA  (cytosol)
   Genes: GPAT3

1953. MAR00542_EXP_3, EC 2.3.1.15
   (11Z,14Z)-eicosadienoyl-CoA + sn-glycerol-3-phosphate => 1-acylglycerol-3P-11,14-eicosa + CoA  (cytosol)
   Genes: GPAT4

1954. MAR00542_EXP_4, EC 2.3.1.15
   (11Z,14Z)-eicosadienoyl-CoA + sn-glycerol-3-phosphate => 1-acylglycerol-3P-11,14-eicosa + CoA  (cytosol)
   Genes: GPAT2

1955. MAR02433_EXP_1, EC 2.3.1.199
   (11Z,14Z)-eicosadienoyl-CoA + H+ + malonyl-CoA => 3-oxodocasa-cis,cis-13,16-dienoyl-CoA + CO2 + CoA  (cytosol)
   Genes: ELOVL5

1956. MAR02434, EC 1.1.1.330
   3-oxodocasa-cis,cis-13,16-dienoyl-CoA + H+ + NADPH => (3S)-hydroxy-docasa-cis,cis-13,16-dienoyl-CoA + NADP+  (cytosol)
   Genes: HSD17B12